Transport [erm, gm] in an organism or community that the file does not name
Subsystem of tarmodelcandida_based on seq (hongzhonglu/AlphaGEM), a genome-scale metabolic model of an organism or community that the file does not name. It holds 41 reactions and 3 genes.

1. diglyceride (1-16:0, 2-16:1) transport, ER membrane-Golgi membrane
   diglyceride (1-16:0, 2-16:1) [erm] ⇌ diglyceride (1-16:0, 2-16:1) [gm]

2. diglyceride (1-16:1, 2-16:1) transport, ER membrane-Golgi membrane
   diglyceride (1-16:1, 2-16:1) [erm] ⇌ diglyceride (1-16:1, 2-16:1) [gm]

3. diglyceride (1-18:0, 2-16:1) transport, ER membrane-Golgi membrane
   diglyceride (1-18:0, 2-16:1) [erm] ⇌ diglyceride (1-18:0, 2-16:1) [gm]

4. diglyceride (1-18:1, 2-16:1) transport, ER membrane-Golgi membrane
   diglyceride (1-18:1, 2-16:1) [erm] ⇌ diglyceride (1-18:1, 2-16:1) [gm]

5. diglyceride (1-16:0, 2-18:1) transport, ER membrane-Golgi membrane
   diglyceride (1-16:0, 2-18:1) [erm] ⇌ diglyceride (1-16:0, 2-18:1) [gm]

6. diglyceride (1-16:1, 2-18:1) transport, ER membrane-Golgi membrane
   diglyceride (1-16:1, 2-18:1) [erm] ⇌ diglyceride (1-16:1, 2-18:1) [gm]

7. diglyceride (1-18:0, 2-18:1) transport, ER membrane-Golgi membrane
   diglyceride (1-18:0, 2-18:1) [erm] ⇌ diglyceride (1-18:0, 2-18:1) [gm]

8. diglyceride (1-18:1, 2-18:1) transport, ER membrane-Golgi membrane
   diglyceride (1-18:1, 2-18:1) [erm] ⇌ diglyceride (1-18:1, 2-18:1) [gm]

9. phosphatidate (1-16:0, 2-16:1) transport, ER membrane-Golgi membrane
   phosphatidate (1-16:0, 2-16:1) [erm] ⇌ phosphatidate (1-16:0, 2-16:1) [gm]

10. phosphatidate (1-16:1, 2-16:1) transport, ER membrane-Golgi membrane
   phosphatidate (1-16:1, 2-16:1) [erm] ⇌ phosphatidate (1-16:1, 2-16:1) [gm]

11. phosphatidate (1-18:0, 2-16:1) transport, ER membrane-Golgi membrane
   phosphatidate (1-18:0, 2-16:1) [erm] ⇌ phosphatidate (1-18:0, 2-16:1) [gm]

12. phosphatidate (1-18:1, 2-16:1) transport, ER membrane-Golgi membrane
   phosphatidate (1-18:1, 2-16:1) [erm] ⇌ phosphatidate (1-18:1, 2-16:1) [gm]

13. phosphatidate (1-16:0, 2-18:1) transport, ER membrane-Golgi membrane
   phosphatidate (1-16:0, 2-18:1) [erm] ⇌ phosphatidate (1-16:0, 2-18:1) [gm]

14. phosphatidate (1-16:1, 2-18:1) transport, ER membrane-Golgi membrane
   phosphatidate (1-16:1, 2-18:1) [erm] ⇌ phosphatidate (1-16:1, 2-18:1) [gm]

15. phosphatidate (1-18:0, 2-18:1) transport, ER membrane-Golgi membrane
   phosphatidate (1-18:0, 2-18:1) [erm] ⇌ phosphatidate (1-18:0, 2-18:1) [gm]

16. phosphatidate (1-18:1, 2-18:1) transport, ER membrane-Golgi membrane
   phosphatidate (1-18:1, 2-18:1) [erm] ⇌ phosphatidate (1-18:1, 2-18:1) [gm]

17. 1-phosphatidyl-1D-myo-inositol (1-16:0, 2-16:1) transport, ER membrane-Golgi membrane
   1-phosphatidyl-1D-myo-inositol (1-16:0, 2-16:1) [erm] ⇌ 1-phosphatidyl-1D-myo-inositol (1-16:0, 2-16:1) [gm]

18. 1-phosphatidyl-1D-myo-inositol (1-16:1, 2-16:1) transport, ER membrane-Golgi membrane
   1-phosphatidyl-1D-myo-inositol (1-16:1, 2-16:1) [erm] ⇌ 1-phosphatidyl-1D-myo-inositol (1-16:1, 2-16:1) [gm]

19. 1-phosphatidyl-1D-myo-inositol (1-18:0, 2-16:1) transport, ER membrane-Golgi membrane
   1-phosphatidyl-1D-myo-inositol (1-18:0, 2-16:1) [erm] ⇌ 1-phosphatidyl-1D-myo-inositol (1-18:0, 2-16:1) [gm]

20. 1-phosphatidyl-1D-myo-inositol (1-18:1, 2-16:1) transport, ER membrane-Golgi membrane
   1-phosphatidyl-1D-myo-inositol (1-18:1, 2-16:1) [erm] ⇌ 1-phosphatidyl-1D-myo-inositol (1-18:1, 2-16:1) [gm]

21. 1-phosphatidyl-1D-myo-inositol (1-16:0, 2-18:1) transport, ER membrane-Golgi membrane
   1-phosphatidyl-1D-myo-inositol (1-16:0, 2-18:1) [erm] ⇌ 1-phosphatidyl-1D-myo-inositol (1-16:0, 2-18:1) [gm]

22. 1-phosphatidyl-1D-myo-inositol (1-16:1, 2-18:1) transport, ER membrane-Golgi membrane
   1-phosphatidyl-1D-myo-inositol (1-16:1, 2-18:1) [erm] ⇌ 1-phosphatidyl-1D-myo-inositol (1-16:1, 2-18:1) [gm]

23. 1-phosphatidyl-1D-myo-inositol (1-18:0, 2-18:1) transport, ER membrane-Golgi membrane
   1-phosphatidyl-1D-myo-inositol (1-18:0, 2-18:1) [erm] ⇌ 1-phosphatidyl-1D-myo-inositol (1-18:0, 2-18:1) [gm]

24. 1-phosphatidyl-1D-myo-inositol (1-18:1, 2-18:1) transport, ER membrane-Golgi membrane
   1-phosphatidyl-1D-myo-inositol (1-18:1, 2-18:1) [erm] ⇌ 1-phosphatidyl-1D-myo-inositol (1-18:1, 2-18:1) [gm]

25. phosphatidyl-L-serine (1-16:0, 2-16:1) transport, ER membrane-Golgi membrane
   phosphatidyl-L-serine (1-16:0, 2-16:1) [erm] ⇌ phosphatidyl-L-serine (1-16:0, 2-16:1) [gm]
   Genes: A0A1D8PDD2 or A0A1D8PLQ7

26. phosphatidyl-L-serine (1-16:1, 2-16:1) transport, ER membrane-Golgi membrane
   phosphatidyl-L-serine (1-16:1, 2-16:1) [erm] ⇌ phosphatidyl-L-serine (1-16:1, 2-16:1) [gm]
   Genes: A0A1D8PDD2 or A0A1D8PLQ7

27. phosphatidyl-L-serine (1-18:0, 2-16:1) transport, ER membrane-Golgi membrane
   phosphatidyl-L-serine (1-18:0, 2-16:1) [erm] ⇌ phosphatidyl-L-serine (1-18:0, 2-16:1) [gm]
   Genes: A0A1D8PDD2 or A0A1D8PLQ7

28. phosphatidyl-L-serine (1-18:1, 2-16:1) transport, ER membrane-Golgi membrane
   phosphatidyl-L-serine (1-18:1, 2-16:1) [erm] ⇌ phosphatidyl-L-serine (1-18:1, 2-16:1) [gm]
   Genes: A0A1D8PDD2 or A0A1D8PLQ7

29. phosphatidyl-L-serine (1-16:0, 2-18:1) transport, ER membrane-Golgi membrane
   phosphatidyl-L-serine (1-16:0, 2-18:1) [erm] ⇌ phosphatidyl-L-serine (1-16:0, 2-18:1) [gm]
   Genes: A0A1D8PDD2 or A0A1D8PLQ7

30. phosphatidyl-L-serine (1-16:1, 2-18:1) transport, ER membrane-Golgi membrane
   phosphatidyl-L-serine (1-16:1, 2-18:1) [erm] ⇌ phosphatidyl-L-serine (1-16:1, 2-18:1) [gm]
   Genes: A0A1D8PDD2 or A0A1D8PLQ7

31. phosphatidyl-L-serine (1-18:0, 2-18:1) transport, ER membrane-Golgi membrane
   phosphatidyl-L-serine (1-18:0, 2-18:1) [erm] ⇌ phosphatidyl-L-serine (1-18:0, 2-18:1) [gm]
   Genes: A0A1D8PDD2 or A0A1D8PLQ7

32. phosphatidyl-L-serine (1-18:1, 2-18:1) transport, ER membrane-Golgi membrane
   phosphatidyl-L-serine (1-18:1, 2-18:1) [erm] ⇌ phosphatidyl-L-serine (1-18:1, 2-18:1) [gm]
   Genes: A0A1D8PDD2 or A0A1D8PLQ7

33. phosphatidylethanolamine (1-16:0, 2-16:1) transport, Golgi membrane-ER membrane
   phosphatidylethanolamine (1-16:0, 2-16:1) [gm] ⇌ phosphatidylethanolamine (1-16:0, 2-16:1) [erm]
   Genes: Q5ADR3

34. phosphatidylethanolamine (1-16:1, 2-16:1) transport, Golgi membrane-ER membrane
   phosphatidylethanolamine (1-16:1, 2-16:1) [gm] ⇌ phosphatidylethanolamine (1-16:1, 2-16:1) [erm]
   Genes: Q5ADR3

35. phosphatidylethanolamine (1-18:0, 2-16:1) transport, Golgi membrane-ER membrane
   phosphatidylethanolamine (1-18:0, 2-16:1) [gm] ⇌ phosphatidylethanolamine (1-18:0, 2-16:1) [erm]
   Genes: Q5ADR3

36. phosphatidylethanolamine (1-18:1, 2-16:1) transport, Golgi membrane-ER membrane
   phosphatidylethanolamine (1-18:1, 2-16:1) [gm] ⇌ phosphatidylethanolamine (1-18:1, 2-16:1) [erm]
   Genes: Q5ADR3

37. phosphatidylethanolamine (1-16:0, 2-18:1) transport, Golgi membrane-ER membrane
   phosphatidylethanolamine (1-16:0, 2-18:1) [gm] ⇌ phosphatidylethanolamine (1-16:0, 2-18:1) [erm]
   Genes: Q5ADR3

38. phosphatidylethanolamine (1-16:1, 2-18:1) transport, Golgi membrane-ER membrane
   phosphatidylethanolamine (1-16:1, 2-18:1) [gm] ⇌ phosphatidylethanolamine (1-16:1, 2-18:1) [erm]
   Genes: Q5ADR3

39. phosphatidylethanolamine (1-18:0, 2-18:1) transport, Golgi membrane-ER membrane
   phosphatidylethanolamine (1-18:0, 2-18:1) [gm] ⇌ phosphatidylethanolamine (1-18:0, 2-18:1) [erm]
   Genes: Q5ADR3

40. phosphatidylethanolamine (1-18:1, 2-18:1) transport, Golgi membrane-ER membrane
   phosphatidylethanolamine (1-18:1, 2-18:1) [gm] ⇌ phosphatidylethanolamine (1-18:1, 2-18:1) [erm]
   Genes: Q5ADR3

41. Probable phospholipid-transporting ATPase DNF3 (EC 3.6.3.1) (Aminophospholipid translocase) (APT) (Phospholipid translocase) (PLT)
   H2O [erm] + ATP [erm] + phospholipid [erm] → H+ [erm] + phosphate [erm] + phospholipid [gm] + ADP [erm]
   Genes: A0A1D8PLQ7
   Note: added after new annotation (PR #142)

Genes: A0A1D8PDD2, A0A1D8PLQ7, Q5ADR3